# Metabolic pathways - Anaerotruncus colihominis (part 4 of 5)
KEGG pathway acol01100
Organism: Anaerotruncus colihominis (Prokaryotes > Bacteria > Clostridia > Anaerotruncus)
Derived from the reference map by orthology, which does not show that the pathway is active here.

Further reactions
- S-Adenosyl-L-methionine <=> S-Adenosyl-L-homocysteine. S-Adenosyl-L-methionine + DNA cytosine <=> S-Adenosyl-L-homocysteine + 5-Methylcytosine in DNA (R04858, EC 2.1.1.37). Catalysed by DNA (cytosine-5)-methyltransferase 1: K5I23_02260, K5I23_05855.
- 1D-myo-Inositol 3-phosphate <=> myo-Inositol. 1D-myo-Inositol 3-phosphate + H2O <=> myo-Inositol + Orthophosphate (R01187, EC 3.1.3.25). Catalysed by myo-inositol-1(or 4)-monophosphatase: K5I23_13260.
- D-Ribulose 5-phosphate <=> D-Arabinose 5-phosphate. D-Arabinose 5-phosphate <=> D-Ribulose 5-phosphate (R01530, EC 5.3.1.13). Catalysed by arabinose-5-phosphate isomerase: K5I23_12515.
- Dihydrolipoylprotein <=> Lipoylprotein. Dihydrolipoylprotein + NAD+ <=> Lipoylprotein + NADH + H+ (R03815, EC 1.8.1.4). Catalysed by dihydrolipoyl dehydrogenase: lpdA.
- 1-Acyl-sn-glycerol 3-phosphate <=> Phosphatidate. Phosphatidate + CoA <=> 1-Acyl-sn-glycerol 3-phosphate + Acyl-CoA (R02241, EC 2.3.1.51). Catalysed by 1-acyl-sn-glycerol-3-phosphate acyltransferase: K5I23_17040.
- (S)-1-Pyrroline-5-carboxylate <=> L-Proline. L-Proline + NAD+ <=> (S)-1-Pyrroline-5-carboxylate + NADH + H+ (R01248, EC 1.5.1.2). Catalysed by pyrroline-5-carboxylate reductase: proC.
- Sedoheptulose 7-phosphate <=> D-glycero-alpha-D-manno-Heptose 7-phosphate (R09769, EC 5.3.1.28). Catalysed by D-sedoheptulose 7-phosphate isomerase: K5I23_08820.
- alpha-D-Glucose 6-phosphate <=> D-Glucose 1-phosphate. D-Glucose 1-phosphate <=> alpha-D-Glucose 6-phosphate (R00959, EC 5.4.2.2). Catalysed by phosphoglucomutase: K5I23_16685.
- 4,5-Dihydroxyphthalate <=> 3,4-Dihydroxybenzoate. 4,5-Dihydroxyphthalate <=> 3,4-Dihydroxybenzoate + CO2 (R01635, EC 4.1.1.55). Catalysed by 4,5-dihydroxyphthalate decarboxylase: K5I23_05550.
- Phosphatidate <=> CDP-diacylglycerol. CTP + Phosphatidate <=> Diphosphate + CDP-diacylglycerol (R01799, EC 2.7.7.41). Catalysed by phosphatidate cytidylyltransferase: K5I23_15740.
- L-Ornithine <=> D-Ornithine (R00672, EC 5.1.1.10). Catalysed by amino-acid racemase: K5I23_14165.
- L-Arogenate <=> L-Phenylalanine. L-Arogenate <=> L-Phenylalanine + H2O + CO2 (R00691, EC 4.2.1.51). Catalysed by chorismate mutase / prephenate dehydratase: pheA.
- Nitrite <=> Ammonia. Ammonia + 2 H2O + 6 Oxidized ferredoxin <=> Nitrite + 6 Reduced ferredoxin + 6 H+ (R00790, EC 1.7.7.1). Catalysed by ferredoxin-nitrite reductase: K5I23_01695.
- UDP-alpha-D-galactose <=> UDP-alpha-D-galactofuranose (R00505, EC 5.4.99.9). Catalysed by UDP-galactopyranose mutase: glf (K5I23_01075), glf (K5I23_04000), glf (K5I23_14300).
- Ubiquinone + NADH + H+ => Ubiquinol + NAD+. Ubiquinone + NADH + H+ + 4 H+ <=> Ubiquinol + NAD+ + 4 H+ (R11945, EC 7.1.1.2). Catalysed by NADH-quinone oxidoreductase subunit E: K5I23_03490.
- D-Ribose 5-phosphate <=> 5-Phospho-alpha-D-ribose 1-diphosphate. ATP + D-Ribose 5-phosphate <=> AMP + 5-Phospho-alpha-D-ribose 1-diphosphate (R01049, EC 2.7.6.1). Catalysed by ribose-phosphate pyrophosphokinase: K5I23_09015, K5I23_16700.
- ADP + Orthophosphate <=> ATP + H2O. ATP + H2O <=> ADP + Orthophosphate (R00086, EC 3.6.1.15). Catalysed by nucleoside-triphosphatase: K5I23_01540.
- 2-Oxoadipate <=> Glutaryl-CoA. 2-Oxoadipate + CoA + NAD+ <=> Glutaryl-CoA + CO2 + NADH + H+ (R01933, EC 1.2.1.-). Catalysed by dihydrolipoyl dehydrogenase: lpdA.
- Malonyl-[acyl-carrier protein] + Hexadecanoyl-[acp] <=> 3-Oxostearoyl-[acp]. Hexadecanoyl-[acp] + Malonyl-[acyl-carrier protein] <=> 3-Oxostearoyl-[acp] + Acyl-carrier protein + CO2 (R07762, EC 2.3.1.179). Catalysed by 3-oxoacyl-[acyl-carrier-protein] synthase II: fabF.
- 3-Oxostearoyl-[acp] <=> (3R)-3-Hydroxyoctadecanoyl-[acyl-carrier protein]. 3-Oxostearoyl-[acp] + NADPH + H+ <=> (3R)-3-Hydroxyoctadecanoyl-[acyl-carrier protein] + NADP+ (R07763, EC 1.1.1.100). Catalysed by 3-oxoacyl-[acyl-carrier protein] reductase: fabG.
- (3R)-3-Hydroxyoctadecanoyl-[acyl-carrier protein] <=> (2E)-Octadecenoyl-[acp]. (3R)-3-Hydroxyoctadecanoyl-[acyl-carrier protein] <=> (2E)-Octadecenoyl-[acp] + H2O (R07764, EC 2.3.1.-, 4.2.1.-). Catalysed by 3-hydroxyacyl-[acyl-carrier-protein] dehydratase: fabZ.
- (2E)-Octadecenoyl-[acp] <=> Octadecanoyl-[acyl-carrier protein]. (2E)-Octadecenoyl-[acp] + NADH + H+ <=> Octadecanoyl-[acyl-carrier protein] + NAD+ (R07765, EC 1.3.1.9). Catalysed by enoyl-[acyl-carrier protein] reductase II: fabK.
- Retinol <=> Retinal. Retinol + NAD+ <=> Retinal + NADH + H+ (R02124, EC 1.1.1.1). Catalysed by alcohol dehydrogenase: K5I23_07495.
- CoA <=> Acyl-carrier protein. CoA + Apo-[acyl-carrier protein] <=> Adenosine 3',5'-bisphosphate + Acyl-carrier protein (R01625, EC 2.7.8.-). Catalysed by 4'-phosphopantetheinyl transferase: K5I23_13890.
- Pantetheine 4'-phosphate <=> Dephospho-CoA. Dephospho-CoA + H2O <=> Pantetheine 4'-phosphate + AMP (R03036, EC 3.6.1.9). Catalysed by nucleoside triphosphate diphosphatase: mazG (K5I23_16985).
- Acetoacetyl-CoA <=> (S)-3-Hydroxybutanoyl-CoA. (S)-3-Hydroxybutanoyl-CoA + NADP+ <=> Acetoacetyl-CoA + NADPH + H+ (R01976, EC 1.1.1.157). Catalysed by 3-hydroxybutyryl-CoA dehydrogenase: K5I23_14120.
- L-Glutamate <=> D-Glutamate (R00260, EC 5.1.1.3). Catalysed by glutamate racemase: murI (K5I23_09060).
- 2-Oxoglutarate <=> L-Glutamate. 2 L-Glutamate + NADP+ <=> L-Glutamine + 2-Oxoglutarate + NADPH + H+ (R00114, EC 1.4.1.13). Catalysed by glutamate synthase (NADPH) small chain: gltA.
- 2-Hydroxy-3-oxopropanoate <=> 2-Dehydro-3-deoxy-D-glucarate. 2-Hydroxy-3-oxopropanoate + Pyruvate <=> 2-Dehydro-3-deoxy-D-glucarate (R03277, EC 4.1.2.20). Catalysed by 2-dehydro-3-deoxyglucarate aldolase: K5I23_16820.
- Pyridoxine <=> Pyridoxine phosphate. ATP + Pyridoxine <=> ADP + Pyridoxine phosphate (R01909, EC 2.7.1.35). Catalysed by pyridoxine kinase: K5I23_07440, K5I23_10145.
- Glycine <=> L-Threonine. L-Threonine <=> Glycine + Acetaldehyde (R00751, EC 4.1.2.48). Catalysed by threonine aldolase: K5I23_04505.
- Ammonia <=> Hydroxylamine. Ammonia + NAD+ + H2O <=> Hydroxylamine + NADH + H+ (R00143, EC 1.7.99.1). Catalysed by hydroxylamine reductase: hcp (K5I23_00975).
- Ammonia <=> Carbamoyl phosphate. ATP + Ammonia + HCO3- <=> ADP + Carbamoyl phosphate + H2O (R00150, EC 2.7.2.2). Catalysed by carbamate kinase: arcC (K5I23_02875).
- Carbamoyl phosphate + Oxamate <=> Oxalureate. Carbamoyl phosphate + Oxamate <=> Orthophosphate + Oxalureate (R02937, EC 2.1.3.5). Catalysed by oxamate carbamoyltransferase subunit AllF: fdrA (K5I23_13775).
- Acetate <=> Acetyl adenylate. ATP + Acetate <=> Diphosphate + Acetyl adenylate (R00316, EC 6.2.1.1). Catalysed by acetyl-CoA synthetase: K5I23_05015, K5I23_15100.
- Acetyl adenylate <=> Acetyl-CoA. Acetyl adenylate + CoA <=> AMP + Acetyl-CoA (R00236, EC 6.2.1.1). Catalysed by acetyl-CoA synthetase: K5I23_05015, K5I23_15100.
- Acetyl phosphate <=> Acetate. Acetyl phosphate + H2O <=> Acetate + Orthophosphate (R00317, EC 3.6.1.7). Catalysed by acylphosphatase: K5I23_13900.
- Pyruvate <=> (S)-Lactate. (S)-Lactate + NAD+ <=> Pyruvate + NADH + H+ (R00703, EC 1.1.1.27). Catalysed by L-lactate dehydrogenase: K5I23_00535, K5I23_06555.
- Pyruvate <=> L-Cysteine. L-Cysteine + H2O <=> Hydrogen sulfide + Pyruvate + Ammonia (R00782, EC 4.4.1.1, 4.4.1.13). Catalysed by cystathionine gamma-lyase: K5I23_05330; cysteine-S-conjugate beta-lyase: K5I23_05145, K5I23_15760.
- L-Cystine <=> Thiocysteine. L-Cystine + H2O <=> Pyruvate + Ammonia + Thiocysteine (R02408, EC 4.4.1.1, 4.4.1.13). Catalysed by cystathionine gamma-lyase: K5I23_05330; cysteine-S-conjugate beta-lyase: K5I23_05145, K5I23_15760.
- D-Alanine <=> D-Alanyl-D-alanine. ATP + 2 D-Alanine <=> ADP + Orthophosphate + D-Alanyl-D-alanine (R01150, EC 6.3.2.4). Catalysed by D-alanine-D-alanine ligase: K5I23_09065.
- L-Cysteine <=> D-Cysteine (R00903, EC 5.1.1.10). Catalysed by amino-acid racemase: K5I23_14165.
- L-Cysteine + [Enzyme]-cysteine <=> [Enzyme]-S-sulfanylcysteine. [Enzyme]-cysteine + L-Cysteine <=> [Enzyme]-S-sulfanylcysteine + L-Alanine (R07460, EC 2.8.1.7). Catalysed by cysteine desulfurase: K5I23_08930, nifS (K5I23_11990).
- Pyruvate <=> (R)-Lactate. (R)-Lactate + 2 NAD+ + 2 Reduced ferredoxin <=> Pyruvate + 2 NADH + 2 Oxidized ferredoxin (R13049, EC 1.1.1.436). Catalysed by lactate dehydrogenase (NAD+,ferredoxin) subunit LctD: K5I23_04370; lactate dehydrogenase (NAD+,ferredoxin) subunit LctC: K5I23_04365; lactate dehydrogenase (NAD+,ferredoxin) subunit LctB: K5I23_04360.
- Pyruvate <=> (S)-Lactate. (S)-Lactate + 2 NAD+ + 2 Reduced ferredoxin <=> Pyruvate + 2 NADH + 2 Oxidized ferredoxin (R13050, EC 1.1.1.436). Catalysed by lactate dehydrogenase (NAD+,ferredoxin) subunit LctD: K5I23_04370; lactate dehydrogenase (NAD+,ferredoxin) subunit LctC: K5I23_04365; lactate dehydrogenase (NAD+,ferredoxin) subunit LctB: K5I23_04360.
- Phosphoenolpyruvate <=> Pyruvate. Nucleoside triphosphate + Pyruvate <=> NDP + Phosphoenolpyruvate (R02320, EC 2.7.1.40). Catalysed by pyruvate kinase: K5I23_01015, pyk.
- Oxaloacetate <=> Pyruvate. Oxaloacetate + 2 Sodium cation <=> Pyruvate + CO2 + 2 Sodium cation (R12212, EC 7.2.4.2). Catalysed by oxaloacetate decarboxylase (Na+ extruding) subunit alpha: K5I23_09675; carboxybiotin decarboxylase: K5I23_02985, K5I23_11675.
- Glyoxylate <=> Glycolate. Glycolate + NAD+ <=> Glyoxylate + NADH + H+ (R00717, EC 1.1.1.29). Catalysed by glycerate dehydrogenase: K5I23_13135, K5I23_17200.
- 2-Oxoglutarate <=> Succinyl-CoA. 2-Oxoglutarate + CoA + NAD+ <=> Succinyl-CoA + CO2 + NADH + H+ (R08549, EC 1.2.1.105). Catalysed by dihydrolipoyl dehydrogenase: lpdA.
- L-Glutamine <=> D-Glutamine (R00579, EC 5.1.1.10). Catalysed by amino-acid racemase: K5I23_14165.
- Succinate semialdehyde <=> 2,4-Dihydroxyhept-2-enedioate. Succinate semialdehyde + Pyruvate <=> 2,4-Dihydroxyhept-2-enedioate (R01647, EC 4.1.2.52). Catalysed by 4-hydroxy-2-oxoheptanedioate aldolase: K5I23_14210, K5I23_15930.
- 2-Methylpropanoyl-CoA <=> 2-Methylprop-2-enoyl-CoA. 2-Methylpropanoyl-CoA + Acceptor <=> 2-Methylprop-2-enoyl-CoA + Reduced acceptor (R02661, EC 1.3.8.1). Catalysed by butyryl-CoA dehydrogenase: K5I23_14125.
- (S)-3-Hydroxyisobutyrate <=> (S)-Methylmalonate semialdehyde. (S)-3-Hydroxyisobutyrate + NAD+ <=> (S)-Methylmalonate semialdehyde + NADH + H+ (R05066, EC 1.1.1.31). Catalysed by 3-hydroxyisobutyrate dehydrogenase: K5I23_14760.
- 2-Phenylacetamide <=> Phenylacetic acid. 2-Phenylacetamide + H2O <=> Phenylacetic acid + Ammonia (R02540, EC 3.5.1.4). Catalysed by amidase: K5I23_13795.
- L-Phenylalanine <=> N-Acetyl-L-phenylalanine. Acetyl-CoA + L-Phenylalanine <=> CoA + N-Acetyl-L-phenylalanine (R00693, EC 2.3.1.53). Catalysed by L-phenylalanine/L-methionine N-acetyltransferase: K5I23_11820.
- Mandelonitrile <=> Prunasin. Prunasin + H2O <=> Mandelonitrile + D-Glucose (R02558, EC 3.2.1.21). Catalysed by beta-glucosidase: K5I23_08880.
- Prunasin <=> Amygdalin. Prunasin + D-Glucose <=> Amygdalin + H2O (R02985, EC 3.2.1.21). Catalysed by beta-glucosidase: K5I23_08880.
- Quercetin <=> Isoquercitrin. Isoquercitrin + H2O <=> Quercetin + beta-D-Glucose (R13065, EC 3.2.1.21). Catalysed by beta-glucosidase: K5I23_08880.
- Glycerone phosphate <=> Methylglyoxal. Glycerone phosphate <=> Methylglyoxal + Orthophosphate (R01016, EC 4.2.3.3). Catalysed by methylglyoxal synthase: mgsA (K5I23_08600).
- D-Fructose 6-phosphate <=> D-Fructose 1,6-bisphosphate. Diphosphate + D-Fructose 6-phosphate <=> Orthophosphate + D-Fructose 1,6-bisphosphate (R00764, EC 2.7.1.90). Catalysed by ATP-dependent phosphofructokinase / diphosphate-dependent phosphofructokinase: K5I23_01515.
- D-Ribulose 5-phosphate <=> D-Ribulose. ATP + D-Ribulose <=> ADP + D-Ribulose 5-phosphate (R01526, EC 2.7.1.16). Catalysed by L-ribulokinase: K5I23_06650; ribulokinase: K5I23_08710.
- GTP <=> GMP. GTP + H2O <=> GMP + Diphosphate (R00426, EC 3.6.1.9). Catalysed by nucleoside triphosphate diphosphatase: mazG.
- GTP <=> Guanosine 3'-diphosphate 5'-triphosphate. ATP + GTP <=> AMP + Guanosine 3'-diphosphate 5'-triphosphate (R00429, EC 2.7.6.5). Catalysed by GTP diphosphokinase / guanosine-3',5'-bis(diphosphate) 3'-diphosphatase: K5I23_17025.
- Guanosine 3',5'-bis(diphosphate) <=> GDP. Guanosine 3',5'-bis(diphosphate) + H2O <=> GDP + Diphosphate (R00336, EC 3.1.7.2). Catalysed by GTP diphosphokinase / guanosine-3',5'-bis(diphosphate) 3'-diphosphatase: K5I23_17025.
- GDP <=> GTP. GTP + Pyruvate <=> GDP + Phosphoenolpyruvate (R00430, EC 2.7.1.40). Catalysed by pyruvate kinase: K5I23_01015, pyk.
- Guanine <=> GMP. GMP + Diphosphate <=> Guanine + 5-Phospho-alpha-D-ribose 1-diphosphate (R01229, EC 2.4.2.22, 2.4.2.8). Catalysed by hypoxanthine phosphoribosyltransferase: hpt (K5I23_12050); xanthine phosphoribosyltransferase: K5I23_05025.
- Xanthine <=> Xanthosine 5'-phosphate. Xanthosine 5'-phosphate + Diphosphate <=> Xanthine + 5-Phospho-alpha-D-ribose 1-diphosphate (R02142, EC 2.4.2.22, 2.4.2.8). Catalysed by hypoxanthine phosphoribosyltransferase: hpt; xanthine phosphoribosyltransferase: K5I23_05025.
- Xanthosine 5'-phosphate <=> Xanthosine. Xanthosine 5'-phosphate + H2O <=> Xanthosine + Orthophosphate (R02719, EC 3.1.3.5). Catalysed by 5'-nucleotidase / UDP-sugar diphosphatase: K5I23_01795.
- Xanthosine <=> Xanthine. Xanthosine + Orthophosphate <=> Xanthine + alpha-D-Ribose 1-phosphate (R02297, EC 2.4.2.1). Catalysed by purine-nucleoside phosphorylase: K5I23_00985.
- dGTP <=> dGMP. dGTP + H2O <=> dGMP + Diphosphate (R01855, EC 3.6.1.-). Catalysed by XTP/dITP diphosphohydrolase: rdgB (K5I23_00400).
- dGTP <=> Deoxyguanosine. dGTP + H2O <=> Deoxyguanosine + Triphosphate (R01856, EC 3.1.5.1). Catalysed by dGTPase: K5I23_11930.
- Deoxyguanosine <=> dGMP. dGMP + H2O <=> Deoxyguanosine + Orthophosphate (R01968, EC 3.1.3.5, 3.1.3.89). Catalysed by 5'-deoxynucleotidase: yfbR (K5I23_08080); 5'-nucleotidase / UDP-sugar diphosphatase: K5I23_01795.
- Deoxyguanosine <=> Guanine. Deoxyguanosine + Orthophosphate <=> Guanine + 2-Deoxy-D-ribose 1-phosphate (R01969, EC 2.4.2.1). Catalysed by purine-nucleoside phosphorylase: K5I23_00985.
- GTP <=> dGTP. GTP + Formate <=> dGTP + CO2 + H2O (R11633, EC 1.1.98.6). Catalysed by ribonucleoside-triphosphate reductase (formate): K5I23_08505.
- Folinic acid <=> 5,10-Methenyltetrahydrofolate. ATP + Folinic acid + H+ <=> ADP + Orthophosphate + 5,10-Methenyltetrahydrofolate (R02301, EC 6.3.3.2). Catalysed by 5-formyltetrahydrofolate cyclo-ligase: K5I23_11720.
- Tetrahydrofolate <=> 10-Formyltetrahydrofolate. L-Methionyl-tRNA + 10-Formyltetrahydrofolate <=> Tetrahydrofolate + N-Formylmethionyl-tRNA (R03940, EC 2.1.2.9). Catalysed by methionyl-tRNA formyltransferase: fmt (K5I23_09720).
- Tetrahydrofolate <=> 5,10-Methenyltetrahydrofolate. 5'-Phosphoribosylglycinamide + 5,10-Methenyltetrahydrofolate + H2O <=> 5'-Phosphoribosyl-N-formylglycinamide + Tetrahydrofolate (R04326, EC 2.1.2.2). Catalysed by phosphoribosylglycinamide formyltransferase 1: purN.
- L-Methionine <=> Methanethiol. O-Acetyl-L-homoserine + Methanethiol <=> L-Methionine + Acetate (R00651, EC 2.5.1.49). Catalysed by O-acetylhomoserine (thiol)-lyase: K5I23_09135, K5I23_12575.
- Adenosine <=> Adenine. Adenosine + Orthophosphate <=> Adenine + alpha-D-Ribose 1-phosphate (R01561, EC 2.4.2.1). Catalysed by purine-nucleoside phosphorylase: K5I23_00985.
- ATP <=> AMP. ATP + H2O <=> AMP + Diphosphate (R00087, EC 3.6.1.9). Catalysed by nucleoside triphosphate diphosphatase: mazG.
- dATP <=> dADP. dATP + Pyruvate <=> dADP + Phosphoenolpyruvate (R01138, EC 2.7.1.40). Catalysed by pyruvate kinase: K5I23_01015, pyk.
- dADP <=> dAMP. ATP + dAMP <=> ADP + dADP (R01547, EC 2.7.4.3). Catalysed by adenylate kinase: K5I23_07920.
- dAMP <=> Deoxyadenosine. dAMP + H2O <=> Deoxyadenosine + Orthophosphate (R02088, EC 3.1.3.5, 3.1.3.89). Catalysed by 5'-deoxynucleotidase: yfbR; 5'-nucleotidase / UDP-sugar diphosphatase: K5I23_01795.
- Deoxyadenosine <=> Deoxyinosine. Deoxyadenosine + H2O <=> Deoxyinosine + Ammonia (R02556, EC 3.5.4.4). Catalysed by adenosine deaminase: add.
- Deoxyadenosine <=> Adenine. Deoxyadenosine + Orthophosphate <=> Adenine + 2-Deoxy-D-ribose 1-phosphate (R02557, EC 2.4.2.1). Catalysed by purine-nucleoside phosphorylase: K5I23_00985.
- ATP <=> dATP. ATP + Formate <=> dATP + CO2 + H2O (R11634, EC 1.1.98.6). Catalysed by ribonucleoside-triphosphate reductase (formate): K5I23_08505.
- Cob(I)yrinate a,c diamide <=> Adenosyl cobyrinate a,c diamide. Cob(I)yrinate a,c diamide + ATP <=> Adenosyl cobyrinate a,c diamide + Triphosphate (R05220, EC 2.5.1.17). Catalysed by cob(I)alamin adenosyltransferase: K5I23_15390.
- Hypoxanthine <=> Adenine. Adenine + H2O <=> Hypoxanthine + Ammonia (R01244, EC 3.5.4.2). Catalysed by adenine deaminase: ade (K5I23_17155).
- Hypoxanthine <=> Deoxyinosine. Deoxyinosine + Orthophosphate <=> Hypoxanthine + 2-Deoxy-D-ribose 1-phosphate (R02748, EC 2.4.2.1). Catalysed by purine-nucleoside phosphorylase: K5I23_00985.
- IMP <=> Hypoxanthine. IMP + Diphosphate <=> Hypoxanthine + 5-Phospho-alpha-D-ribose 1-diphosphate (R01132, EC 2.4.2.8). Catalysed by hypoxanthine phosphoribosyltransferase: hpt.
- Dimethylallyl diphosphate <=> tRNA containing 6-isopentenyladenosine. Dimethylallyl diphosphate + tRNA adenine <=> Diphosphate + tRNA containing 6-isopentenyladenosine (R01122, EC 2.5.1.75). Catalysed by tRNA dimethylallyltransferase: miaA (K5I23_16770).
- 2-Oxobutanoate <=> Propanoyl-CoA. 2 Oxidized ferredoxin + 2-Oxobutanoate + CoA <=> 2 Reduced ferredoxin + Propanoyl-CoA + CO2 + 2 H+ (R01199, EC 1.2.7.1). Catalysed by pyruvate ferredoxin oxidoreductase alpha subunit: porA; pyruvate ferredoxin oxidoreductase beta subunit: K5I23_00920, K5I23_14625; pyruvate ferredoxin oxidoreductase delta subunit: K5I23_00910, K5I23_14615; pyruvate ferredoxin oxidoreductase gamma subunit: K5I23_00905, K5I23_14610.
- D-Fructose <=> D-Fructose 6-phosphate. ATP + D-Fructose <=> ADP + D-Fructose 6-phosphate (R00760, EC 2.7.1.4). Catalysed by fructokinase: K5I23_17245.
- D-Fructose 1-phosphate <=> Glycerone phosphate. D-Fructose 1-phosphate <=> Glycerone phosphate + D-Glyceraldehyde (R02568, EC 4.1.2.13). Catalysed by fructose-bisphosphate aldolase, class II: fba.
- D-Fructose 1-phosphate <=> D-Fructose 1,6-bisphosphate. ATP + D-Fructose 1-phosphate <=> ADP + D-Fructose 1,6-bisphosphate (R13203, EC 2.7.1.56). Catalysed by 1-phosphofructokinase: K5I23_03745, K5I23_12060.
- alpha-D-Glucose <=> beta-D-Glucose (R01602, EC 5.1.3.3). Catalysed by aldose 1-epimerase: K5I23_09760.
- beta-D-Glucose <=> beta-D-Glucose 6-phosphate. ATP + beta-D-Glucose <=> ADP + beta-D-Glucose 6-phosphate (R01600, EC 2.7.1.2). Catalysed by glucokinase: K5I23_04935, K5I23_08790, K5I23_08815, K5I23_16530.
- CTP <=> CMP. CTP + H2O <=> CMP + Diphosphate (R00515, EC 3.6.1.9, 3.6.1.-). Catalysed by nucleoside triphosphate diphosphatase: mazG; nucleoside triphosphate pyrophosphatase: K5I23_08570.
- CMP <=> Cytidine. CMP + H2O <=> Cytidine + Orthophosphate (R00511, EC 3.1.3.5). Catalysed by 5'-nucleotidase / UDP-sugar diphosphatase: K5I23_01795.
- Cytidine <=> Uridine. Cytidine + H2O <=> Uridine + Ammonia (R01878, EC 3.5.4.5). Catalysed by cytidine deaminase: K5I23_13185.
- Uracil <=> Cytosine. Cytosine + H2O <=> Uracil + Ammonia (R00974, EC 3.5.4.1). Catalysed by cytosine/creatinine deaminase: codA (K5I23_04840), K5I23_06760, K5I23_07450.
- Uracil <=> Pseudouridine 5'-phosphate. Uracil + D-Ribose 5-phosphate <=> Pseudouridine 5'-phosphate + H2O (R01055, EC 4.2.1.70). Catalysed by pseudouridylate synthase: K5I23_00725.
- Cytidine <=> Cytosine. Cytidine + Orthophosphate <=> Cytosine + alpha-D-Ribose 1-phosphate (R02296, EC 2.4.2.2). Catalysed by pyrimidine-nucleoside phosphorylase: K5I23_06475.
- CMP <=> Cytidine. ATP + Cytidine <=> ADP + CMP (R00513, EC 2.7.1.213, 2.7.1.48). Catalysed by uridine kinase: K5I23_00955; cytidine kinase: K5I23_12490.
- CMP <=> Cytidine. UTP + Cytidine <=> UDP + CMP (R00516). Catalysed by uridine kinase: K5I23_00955.
- CMP <=> Cytidine. GTP + Cytidine <=> GDP + CMP (R00517, EC 2.7.1.48). Catalysed by uridine kinase: K5I23_00955.
- CMP <=> Cytidine. dATP + Cytidine <=> dADP + CMP (R01548). Catalysed by uridine kinase: K5I23_00955.
- CMP <=> Cytidine. dGTP + Cytidine <=> dGDP + CMP (R02091). Catalysed by uridine kinase: K5I23_00955.
- CMP <=> Cytidine. dCTP + Cytidine <=> dCDP + CMP (R02371). Catalysed by uridine kinase: K5I23_00955.
- CMP <=> Cytidine. dUTP + Cytidine <=> dUDP + CMP (R02372). Catalysed by uridine kinase: K5I23_00955.
- CDP <=> CMP. ATP + CMP <=> ADP + CDP (R00512, EC 2.7.4.25). Catalysed by CMP/dCMP kinase: cmk (K5I23_17045).
- dUDP <=> dUMP. ATP + dUMP <=> ADP + dUDP (R02098, EC 2.7.4.9). Catalysed by dTMP kinase: K5I23_11700.
- dUMP <=> dCMP. dCMP + H2O <=> dUMP + Ammonia (R01663, EC 3.5.4.12). Catalysed by dCMP deaminase: K5I23_04045.
- dUTP <=> UTP. UTP + Formate <=> dUTP + CO2 + H2O (R11635, EC 1.1.98.6). Catalysed by ribonucleoside-triphosphate reductase (formate): K5I23_08505.
- CTP <=> dCTP. CTP + Formate <=> dCTP + CO2 + H2O (R11636, EC 1.1.98.6). Catalysed by ribonucleoside-triphosphate reductase (formate): K5I23_08505.
- Glutaconyl-1-CoA <=> Crotonoyl-CoA. Glutaconyl-1-CoA <=> Crotonoyl-CoA + CO2 (R03028, EC 1.3.8.6, 7.2.4.5). Catalysed by carboxybiotin decarboxylase: K5I23_02985, K5I23_11675.
- L-Serine <=> D-Serine (R00589, EC 5.1.1.10). Catalysed by amino-acid racemase: K5I23_14165.
- D-Serine <=> Pyruvate. D-Serine <=> Pyruvate + Ammonia (R00221, EC 4.3.1.18). Catalysed by D-serine dehydratase: K5I23_03660.
- L-Serine <=> Dehydroalanine. L-Serine <=> Dehydroalanine + H2O (R00590, EC 4.3.1.17). Catalysed by L-serine dehydratase: sdaAB, sdaAA, K5I23_11360.
- L-Serine <=> 5,10-Methylenetetrahydromethanopterin. L-Serine + 5,6,7,8-Tetrahydromethanopterin <=> 5,10-Methylenetetrahydromethanopterin + Glycine + H2O (R09099, EC 2.1.2.1). Catalysed by glycine hydroxymethyltransferase: K5I23_11510.
- Hydroxyproline <=> L-1-Pyrroline-3-hydroxy-5-carboxylate. Hydroxyproline + NAD+ <=> L-1-Pyrroline-3-hydroxy-5-carboxylate + NADH + H+ (R03291, EC 1.5.1.2). Catalysed by pyrroline-5-carboxylate reductase: proC.
- Hydroxyproline <=> L-1-Pyrroline-3-hydroxy-5-carboxylate. Hydroxyproline + NADP+ <=> L-1-Pyrroline-3-hydroxy-5-carboxylate + NADPH + H+ (R03293, EC 1.5.1.2). Catalysed by pyrroline-5-carboxylate reductase: proC.
- alpha-D-Ribose 1-phosphate <=> D-Ribose 5-phosphate (R01057, EC 5.4.2.2, 5.4.2.7). Catalysed by phosphoglucomutase: K5I23_16685; phosphopentomutase: K5I23_06470.
- UMP <=> UTP. UTP + H2O <=> UMP + Diphosphate (R00662, EC 3.6.1.9, 3.6.1.-). Catalysed by nucleoside triphosphate diphosphatase: mazG; nucleoside triphosphate pyrophosphatase: K5I23_08570.
- UMP <=> Uridine. UMP + H2O <=> Uridine + Orthophosphate (R00963, EC 3.1.3.5). Catalysed by 5'-nucleotidase / UDP-sugar diphosphatase: K5I23_01795.
- UMP <=> Uracil. UMP + Diphosphate <=> Uracil + 5-Phospho-alpha-D-ribose 1-diphosphate (R00966, EC 2.4.2.9). Catalysed by uracil phosphoribosyltransferase: upp (K5I23_08970).
- UMP <=> Uridine. UTP + Uridine <=> UDP + UMP (R00967). Catalysed by uridine kinase: K5I23_00955.
- UMP <=> Uridine. GTP + Uridine <=> GDP + UMP (R00968, EC 2.7.1.48). Catalysed by uridine kinase: K5I23_00955.
- UMP <=> Uridine. ITP + Uridine <=> IDP + UMP (R00970). Catalysed by uridine kinase: K5I23_00955.
- UMP <=> Uridine. dGTP + Uridine <=> dGDP + UMP (R01880). Catalysed by uridine kinase: K5I23_00955.
- UMP <=> Uridine. dTTP + Uridine <=> dTDP + UMP (R02097). Catalysed by uridine kinase: K5I23_00955.
- UMP <=> Uridine. dCTP + Uridine <=> dCDP + UMP (R02327). Catalysed by uridine kinase: K5I23_00955.
- UMP <=> Uridine. dUTP + Uridine <=> dUDP + UMP (R02332). Catalysed by uridine kinase: K5I23_00955.
- Thiamin diphosphate <=> Thiamin monophosphate. Thiamin diphosphate + H2O <=> Thiamin monophosphate + Orthophosphate (R00615, EC 3.6.1.15, 3.6.1.-). Catalysed by nucleoside-triphosphatase: K5I23_01540; ribosome biogenesis GTPase / thiamine phosphate phosphatase: rsgA.
- Thiamin diphosphate <=> Thiamin triphosphate. Thiamin diphosphate + ADP <=> Thiamin triphosphate + AMP (R11319, EC 2.7.4.3). Catalysed by adenylate kinase: K5I23_07920.
- Inositol 1-phosphate <=> myo-Inositol. Inositol 1-phosphate + H2O <=> myo-Inositol + Orthophosphate (R01185, EC 3.1.3.25). Catalysed by myo-inositol-1(or 4)-monophosphatase: K5I23_13260.
- meso-2,6-Diaminoheptanedioate <=> UDP-N-acetylmuramoyl-L-alanyl-gamma-D-glutamyl-meso-2,6-diaminopimelate. ATP + UDP-N-acetylmuramoyl-L-alanyl-D-glutamate + meso-2,6-Diaminoheptanedioate <=> ADP + Orthophosphate + UDP-N-acetylmuramoyl-L-alanyl-gamma-D-glutamyl-meso-2,6-diaminopimelate (R02788, EC 6.3.2.13). Catalysed by UDP-N-acetylmuramoyl-L-alanyl-D-glutamate--2,6-diaminopimelate ligase: K5I23_11775.
- UDP-N-acetylmuramoyl-L-alanyl-gamma-D-glutamyl-meso-2,6-diaminopimelate <=> UDP-N-acetylmuramoyl-L-alanyl-D-glutamyl-6-carboxy-L-lysyl-D-alanyl-D-alanine. ATP + UDP-N-acetylmuramoyl-L-alanyl-gamma-D-glutamyl-meso-2,6-diaminopimelate + D-Alanyl-D-alanine <=> ADP + Orthophosphate + UDP-N-acetylmuramoyl-L-alanyl-D-glutamyl-6-carboxy-L-lysyl-D-alanyl-D-alanine (R04617, EC 6.3.2.10). Catalysed by UDP-N-acetylmuramoyl-tripeptide--D-alanyl-D-alanine ligase: murF (K5I23_11780).
- UDP-N-acetylmuramoyl-L-alanyl-D-glutamyl-6-carboxy-L-lysyl-D-alanyl-D-alanine <=> Undecaprenyl-diphospho-N-acetylmuramoyl-L-alanyl-D-glutamyl-meso-2,6-diaminopimeloyl-D-alanyl-D-alanine. UDP-N-acetylmuramoyl-L-alanyl-D-glutamyl-6-carboxy-L-lysyl-D-alanyl-D-alanine + di-trans,poly-cis-Undecaprenyl phosphate <=> UMP + Undecaprenyl-diphospho-N-acetylmuramoyl-L-alanyl-D-glutamyl-meso-2,6-diaminopimeloyl-D-alanyl-D-alanine (R05630, EC 2.7.8.13). Catalysed by phospho-N-acetylmuramoyl-pentapeptide-transferase: mraY (K5I23_11785).
- Undecaprenyl-diphospho-N-acetylmuramoyl-L-alanyl-D-glutamyl-meso-2,6-diaminopimeloyl-D-alanyl-D-alanine <=> Undecaprenyl-diphospho-N-acetylmuramoyl-(N-acetylglucosamine)-L-alanyl-D-glutamyl-meso-2,6-diaminopimeloyl-D-alanyl-D-alanine. Undecaprenyl-diphospho-N-acetylmuramoyl-L-alanyl-D-glutamyl-meso-2,6-diaminopimeloyl-D-alanyl-D-alanine + UDP-N-acetyl-alpha-D-glucosamine <=> Undecaprenyl-diphospho-N-acetylmuramoyl-(N-acetylglucosamine)-L-alanyl-D-glutamyl-meso-2,6-diaminopimeloyl-D-alanyl-D-alanine + UDP (R05032, EC 2.4.1.227). Catalysed by UDP-N-acetylglucosamine--N-acetylmuramyl-(pentapeptide) pyrophosphoryl-undecaprenol N-acetylglucosamine transferase: murG (K5I23_11795).
- UDP-glucose <=> D-Glucose 1-phosphate. UDP-glucose + H2O <=> UMP + D-Glucose 1-phosphate (R00287, EC 3.6.1.9). Catalysed by nucleoside triphosphate diphosphatase: mazG.
- Cellobiose <=> D-Glucose. Cellobiose + H2O <=> 2 D-Glucose (R00306, EC 3.2.1.21). Catalysed by beta-glucosidase: K5I23_08880.
- Cellodextrin <=> Cellobiose. Cellodextrin + (n-2) H2O <=> (n-2) D-Glucose + Cellobiose (R02887, EC 3.2.1.21). Catalysed by beta-glucosidase: K5I23_08880.
- beta-D-Glucoside <=> D-Glucose. beta-D-Glucoside + H2O <=> D-Glucose + ROH (R03527, EC 3.2.1.21). Catalysed by beta-glucosidase: K5I23_08880.
- 5-Dehydro-4-deoxy-D-glucarate <=> 2-Hydroxy-3-oxopropanoate. 5-Dehydro-4-deoxy-D-glucarate <=> Pyruvate + 2-Hydroxy-3-oxopropanoate (R02754, EC 4.1.2.20). Catalysed by 2-dehydro-3-deoxyglucarate aldolase: K5I23_16820.
- 3-Dehydro-L-gulonate <=> 3-Dehydro-L-gulonate 6-phosphate. 3-Dehydro-L-gulonate + ATP <=> 3-Dehydro-L-gulonate 6-phosphate + ADP (R07127, EC 2.7.1.53). Catalysed by L-xylulokinase: K5I23_03270, K5I23_06675.
- L-Xylulose <=> L-Xylulose 5-phosphate. ATP + L-Xylulose <=> ADP + L-Xylulose 5-phosphate (R01901, EC 2.7.1.53). Catalysed by L-xylulokinase: K5I23_03270, K5I23_06675.
- L-Arabinono-1,4-lactone <=> L-Arabinonate. L-Arabinono-1,4-lactone + H2O <=> L-Arabinonate (R02526, EC 3.1.1.15). Catalysed by D-xylono/L-arabinono-1,4-lactonase: K5I23_03145.
- (Indol-3-yl)acetamide <=> Indole-3-acetate. (Indol-3-yl)acetamide + H2O <=> Indole-3-acetate + Ammonia (R03096, EC 3.5.1.4). Catalysed by amidase: K5I23_13795.
- Nicotinate D-ribonucleotide <=> Nicotinate. Nicotinate D-ribonucleotide + Diphosphate + ADP + Orthophosphate <=> Nicotinate + 5-Phospho-alpha-D-ribose 1-diphosphate + ATP + H2O + H+ (R01724, EC 6.3.4.21). Catalysed by nicotinate phosphoribosyltransferase: K5I23_15010.
- Nicotinate <=> 6-Hydroxynicotinate. Nicotinate + NADP+ + H2O <=> 6-Hydroxynicotinate + NADPH + H+ (R01720, EC 1.17.1.5). Catalysed by nicotinate dehydrogenase FAD-subunit: K5I23_11315; nicotinate dehydrogenase small FeS subunit: K5I23_11320; nicotinate dehydrogenase large molybdopterin subunit: K5I23_11325.
- Nicotinate D-ribonucleotide <=> Deamino-NAD+. Deamino-NAD+ + H2O <=> AMP + Nicotinate D-ribonucleotide (R03004, EC 3.6.1.9). Catalysed by nucleoside triphosphate diphosphatase: mazG.
- Nicotinate D-ribonucleotide <=> Nicotinate D-ribonucleoside. Nicotinate D-ribonucleotide + H2O <=> Nicotinate D-ribonucleoside + Orthophosphate (R03346, EC 3.1.3.5). Catalysed by 5'-nucleotidase / UDP-sugar diphosphatase: K5I23_01795.
- Nicotinate D-ribonucleoside <=> Nicotinate. Nicotinate D-ribonucleoside + Orthophosphate <=> Nicotinate + alpha-D-Ribose 1-phosphate + H+ (R02295, EC 2.4.2.1). Catalysed by purine-nucleoside phosphorylase: K5I23_00985.
- NAD+ <=> NADP+. ATP + NAD+ <=> ADP + NADP+ (R00104, EC 2.7.1.23). Catalysed by NAD+ kinase: K5I23_15200.
- NAD+ <=> Nicotinamide. NAD+ + Histone N6-acetyl-L-lysine + H2O <=> Nicotinamide + Histone-L-lysine + O-Acetyl-ADP-ribose + H+ (R10633, EC 2.3.1.286). Catalysed by NAD-dependent protein deacetylase/lipoamidase: K5I23_06495.
- NAD+ <=> Nicotinamide. NAD+ + Protein N6-acetyl-L-lysine + H2O <=> Nicotinamide + Protein lysine + O-Acetyl-ADP-ribose + H+ (R10634, EC 2.3.1.286). Catalysed by NAD-dependent protein deacetylase/lipoamidase: K5I23_06495.
- dGDP <=> dGTP. dGTP + Pyruvate <=> dGDP + Phosphoenolpyruvate (R01858, EC 2.7.1.40). Catalysed by pyruvate kinase: K5I23_01015, pyk.
- dGDP <=> dGMP. ATP + dGMP <=> ADP + dGDP (R02090, EC 2.7.4.8). Catalysed by guanylate kinase: gmk.
- dCDP <=> dCMP. ATP + dCMP <=> ADP + dCDP (R01665, EC 2.7.4.25). Catalysed by CMP/dCMP kinase: cmk.
- L-Galactonate <=> D-Tagaturonate. L-Galactonate + NAD+ <=> D-Tagaturonate + NADH + H+ (R12146, EC 1.1.1.414). Catalysed by L-galactonate 5-dehydrogenase: K5I23_03160.
- L-Alanine <=> D-Alanine (R00401, EC 5.1.1.1). Catalysed by alanine racemase: alr (K5I23_08015).
